One subsystem of RAW264_7 (rutaolta/scientific_python), a genome-scale metabolic model of Mus musculus: 6 reactions and 9 genes.

reaction | equation | compartment | EC | gene rule | PMID
N-acetylglucosamine kinase | N-Acetyl-D-glucosamine + ATP => N-Acetyl-D-glucosamine 6-phosphate + ADP + H+ | cytoplasm | 2.7.1.59 | Nagk | -
Phosphoacetylglucosamine mutase | N-Acetyl-D-glucosamine 6-phosphate <=> N-Acetyl-D-glucosamine 1-phosphate | cytoplasm | 5.4.2.3 | Pgm3 | -
UDP-N-acetylglucosamine diphosphorylase | N-Acetyl-D-glucosamine 1-phosphate + H+ + UTP => Diphosphate + UDP-N-acetyl-D-glucosamine | cytoplasm | 2.7.7.23 | (Uap1) or (Uap1l1) | -
ACGAM6PSi | Acetyl-CoA + D-Glucosamine 6-phosphate => N-Acetyl-D-glucosamine 6-phosphate + Coenzyme A + H+ | cytoplasm | - | Gnpnat1 | -
Glucosamine-6-phosphate deaminase | D-Glucosamine 6-phosphate + H2O => D-Fructose 6-phosphate + Ammonium | cytoplasm | 3.5.99.6 | (Gnpda2) or (Gnpda1) | -
Glutamine-fructose-6-phosphate transaminase | D-Fructose 6-phosphate + L-Glutamine => D-Glucosamine 6-phosphate + L-Glutamate | cytoplasm | 2.6.1.16 | (Gfpt1) or (Gfpt2) | -

Genes: Gnpnat1, Nagk, Pgm3, Gnpda2, Gnpda1, Gfpt1, Gfpt2, Uap1, Uap1l1

Subsystem: Aminosugar Metabolism